AGORA 1.03 Haemophilus influenzae R2846: Tyrosine metabolism
Organism: Haemophilus influenzae R2846
6 reactions and 7 genes.

- L-dopa + H+ → CO2 + dopaminium(1+) in the cytosol. 3-Hydroxy-L-Tyrosine Carboxy-Lyase (EC 4.1.1.28), encoded by g.545.peg.248.
- L-Arogenate + NAD+ ⇌ CO2 + NADH + L-tyrosine in the cytosol. Arogenate dehydrogenase (NAD+), encoded by 262727.1.peg.1049.
- H+ + L-tyrosine → CO2 + tyraminium in the cytosol. L-Tyrosine Carboxy-Lyase (EC 4.1.1.25, 4.1.1.28), encoded by g.545.peg.248.
- 2-Oxoglutarate + L-tyrosine ⇌ 3-(4-hydroxyphenyl)pyruvate + L-glutamate(1-) in the cytosol. Tyrosine Transaminase (EC 2.6.1.1, 2.6.1.5, 2.6.1.57), encoded by (g.545.peg.238 or g.545.peg.581) or ((g.545.peg.506 or g.545.peg.422) and g.545.peg.506).
- NAD+ + Prephenate → 3-(4-hydroxyphenyl)pyruvate + CO2 + NADH in the cytosol. prephenate dehydrogenase (EC 1.3.1.12), encoded by 262727.1.peg.1049.
- NADP+ + Prephenate → 3-(4-hydroxyphenyl)pyruvate + CO2 + NADPH in the cytosol. PrephenateNADP+ oxidoreductase(decarboxylating) (EC 1.3.1.13), encoded by g.545.peg.1735.